Organism: Bacteroides graminisolvens DSM 19988 = JCM 15093
Category: Metabolite Pathway / Metabolic
Propagated by homology from SMP0001054

Summary
Phospholipids are membrane components in E. coli. The major phospholipids of E. coli are phosphatidylethanolamine, phosphatidylglycerol, and cardiolipin. All phospholipids contain sn-glycerol-3-phosphate esterified with fatty acids at the sn-1 and sn-2 positions. The reaction starts from a glycerone phosphate (dihydroxyacetone phosphate) produced in glycolysis. The glycerone phosphate is transformed into an sn-glycerol 3-phosphate (glycerol 3 phosphate) by NADPH-driven glycerol-3-phosphate dehydrogenase. sn-Glycerol 3-phosphate is transformed to a 1-acyl-sn-glycerol 3-phosphate (lysophosphatidic acid). This can be achieved by an sn-glycerol-3-phosphate acyltransferase that interacts either with a long-chain acyl-CoA or with an acyl-[acp]. The 1-acyl-sn-glycerol 3-phosphate is transformed into a 1,2-diacyl-sn-glycerol 3-phosphate (phosphatidic acid) through a 1-acylglycerol-3-phosphate O-acyltransferase. This compound is then converted into a CPD-diacylglycerol through a CTP phosphatidate cytididyltransferase. CPD-diacylglycerol can be transformed either into an L-1-phosphatidylserine or an L-1-phosphatidylglycerol-phosphate through a phosphatidylserine synthase or a phosphatidylglycerophosphate synthase, respectively. The L-1-phosphatidylserine transforms into L-1-phosphatidylethanolamine through a phosphatidylserine decarboxylase. On the other hand, L-1-phosphatidylglycerol-phosphate gets transformed into an L-1-phosphatidyl-glycerol through a phosphatidylglycerophosphatase. These 2 products combine to produce a cardiolipin and an ethanolamine. The L-1 phosphatidyl-glycerol can also interact with cardiolipin synthase resulting in a glycerol and a cardiolipin.

Proteins
Glycerol-3-phosphate dehydrogenase; Uncharacterized protein; 1-acyl-sn-glycerol-3-phosphate acyltransferase; Phosphatidate cytidylyltransferase; Cardiolipin synthase; 1,4-Alpha-Glucan branching enzyme; Pyruvate dehydrogenase

Genes in the diagram
JCM15093_1956, JCM15093_3253, JCM15093_1348, JCM15093_947, JCM15093_3376, JCM15093_2427, JCM15093_1362, JCM15093_2488

Metabolites
acyl-[acp] ; a holo-[acyl-carrier protein]; Carbon dioxide; CDP-DG(14:0/16:0); CDP-DG(19:0cycw7/14:0); CL(14:0/16:0/19:0cycw7/14:0); Coenzyme A; Cytidine monophosphate; Cytidine triphosphate; Dihydroxyacetone phosphate; Ethanolamine; Glycerol; Glycerol 3-phosphate; Hydrogen Ion; L-Serine; LysoPA(14:0/0:0); NADP; NADPH; PA(14:0/16:0); PE(14:0/16:0); PG(14:0/16:0); PG(19:0cycw7/14:0); PGP(19:0cycw7/14:0); Phosphate; Protein; PS(14:0/16:0); Pyrophosphate; Riboflavin; Tetradecanoyl-CoA ; Water

Reactions among these elements
1. PG(19:0cycw7/14:0) + PG(14:0/16:0) => Glycerol + CL(14:0/16:0/19:0cycw7/14:0); enzyme: cardiolipin synthase
2. PA(14:0/16:0) + Hydrogen Ion + Cytidine triphosphate => Pyrophosphate + CDP-DG(14:0/16:0); enzyme: Phosphatidate cytidylyltransferase

Pathway: Phospholipid Biosynthesis CL(14:0/16:0/19:0cycw7/14:0) (SMP0585041, PW621173)